Cardiolipin Biosynthesis CL(10:0/12:0/i-14:0/a-25:0) (SMP0598663)

Organism: Rattus norvegicus
Category: Metabolite Pathway / Metabolic
Propagated by homology from SMP0176829

Summary:
Cardiolipin (CL) is an important component of the inner mitochondrial membrane where it constitutes about 20% of the total lipid composition. It is essential for the optimal function of numerous enzymes that are involved in mitochondrial energy metabolism (Wikipedia). Cardiolipin biosynthesis occurs mainly in the mitochondria, but there also exists an alternative synthesis route for CDP-diacylglycerol that takes place in the endoplasmic reticulum. This second route may supplement this pathway. All membrane-localized enzymes are coloured dark green in the image. First, dihydroxyacetone phosphate (or glycerone phosphate) from glycolysis is used by the cytosolic enzyme glycerol-3-phosphate dehydrogenase [NAD(+)] to synthesize sn-glycerol 3-phosphate. Second, the mitochondrial outer membrane enzyme glycerol-3-phosphate acyltransferase esterifies an acyl-group to the sn-1 position of sn-glycerol 3-phosphate to form 1-acyl-sn-glycerol 3-phosphate (lysophosphatidic acid or LPA). Third, the enzyme 1-acyl-sn-glycerol-3-phosphate acyltransferase converts LPA into phosphatidic acid (PA or 1,2-diacyl-sn-glycerol 3-phosphate) by esterifying an acyl-group to the sn-2 position of the glycerol backbone. PA is then transferred to the inner mitochondrial membrane to continue cardiolipin synthesis. Fourth, magnesium-dependent phosphatidate cytidylyltransferase catalyzes the conversion of PA into CDP-diacylglycerol. Fifth, CDP-diacylglycerol--glycerol-3-phosphate 3-phosphatidyltransferase synthesizes phosphatidylglycerophosphate (PGP). Sixth, phosphatidylglycerophosphatase and protein-tyrosine phosphatase dephosphorylates PGP to form phosphatidylglycerol (PG). Last, cardiolipin synthase catalyzes the synthesis of cardiolipin by transferring a phosphatidyl group from a second CDP-diacylglycerol to PG. It requires a divalent metal cation cofactor.

References:
PMID 15057822, PMID 22673903, PMID 15489334, PMID 15632090